Ubiquinone and other terpenoid-quinone biosynthesis in Helicobacter pylori GAM270ASi
Subsystem of AGORA2 Helicobacter pylori GAM270ASi, a genome-scale metabolic model of Helicobacter pylori GAM270ASi, version 2.01. It holds 19 reactions and 8 genes.
Reactions are grouped by the subsystem they have in other AGORA2 strains.

1. S-adenosylmethione:2-demthylmenaquinone methyltransferase (menaquinone 8) (AMMQT8r)
   2-Demethylmenaquinone 8 + S-Adenosyl-L-methionine <-> S-Adenosyl-L-homocysteine + H+ + Menaquinone 8  (cytoplasm)
   Genes: 1159051.3.698.peg
   MetaNetX MNXR68360

2. Chorismate dehydratase (CHDHR)
   chorismate -> 3-[(1-Carboxyvinyl)oxy]benzoate + H2O  (cytoplasm)
   Genes: 1159051.3.1555.peg

3. Aminodeoxyfutalosine synthase (ADXFTSNT)
   3-[(1-Carboxyvinyl)oxy]benzoate + S-Adenosyl-L-methionine + H2O -> 6-Amino-6-deoxyfutalosine + Bicarbonate + L-methionine  (cytoplasm)
   Genes: 1159051.3.798.peg

4. Aminodeoxyfutalosine deaminase (ADXFTDA)
   6-Amino-6-deoxyfutalosine + H2O -> Futalosinate + Ammonium  (cytoplasm)
   Genes: 1159051.3.635.peg

5. Futalosine hydrolase (FTHD)
   Futalosinate + H2O -> Dehypoxanthine futalosinate + Hypoxanthine  (cytoplasm)
   Genes: 1159051.3.635.peg

6. Dehypoxanthine futalosine:S-adenosyl-L-methionine oxidoreductase (cyclizing) (DXFTOR)
   S-Adenosyl-L-methionine + Dehypoxanthine futalosinate -> Cyclic dehypoxanthine futalosine + 5-Deoxyadenosine + H+ + L-methionine  (cytoplasm)
   Genes: 1159051.3.796.peg

7. 1,4-dihydroxy-6-naphthoate synthase (predicted reaction) (DH6NPHS)
   Cyclic dehypoxanthine futalosine -> 1,4-dihydroxy-6-naphthoate + D-Glyceraldehyde  (cytoplasm)
   Genes: 1159051.3.291.peg

8. 1,4-dihydroxy-6-naphthoate octaprenyltransferase (predicted reaction) (DH6NAOT4)
   1,4-dihydroxy-6-naphthoate + H+ + all-trans-Octaprenyl diphosphate -> 2-Demethylmenaquinol 8 + CO2 + Diphosphate  (cytoplasm)
   Genes: 1159051.3.51.peg or 1159051.3.185.peg

9. S-adenosylmethione:2-demthylmenaquinole methyltransferase (menaquinone 8) (AMMQLT8), EC 2.1.1.163
   2-Demethylmenaquinol 8 + S-Adenosyl-L-methionine -> S-Adenosyl-L-homocysteine + H+ + Menaquinol 8  (cytoplasm)
   MetaNetX MNXR710

10. Aminodeoxyfutalosine nucleosidase (ADXFTNS)
   6-Amino-6-deoxyfutalosine + H2O -> Adenine + Dehypoxanthine futalosinate + H+  (cytoplasm)
   Genes: 1159051.3.635.peg

11. Chorismate pyruvate lyase (CHRPL), EC 4.1.3.40
   chorismate -> 4-hydroxybenzoate + Pyruvate  (cytoplasm)
   MetaNetX MNXR1161

12. Hydroxybenzoate octaprenyltransferase (HBZOPT), EC 2.5.1.39
   4-hydroxybenzoate + all-trans-Octaprenyl diphosphate -> 3-Octaprenyl-4-hydroxybenzoate + Diphosphate  (cytoplasm)
   MetaNetX MNXR55621

13. Octaprenyl-hydroxybenzoate decarboxylase (OPHBDC), EC 4.1.1.-
   3-Octaprenyl-4-hydroxybenzoate + H+ -> 2-Octaprenylphenol + CO2  (cytoplasm)
   MetaNetX MNXR3978

14. 2-Octaprenylphenol hydroxylase (anaerobic) (OPHHX3)
   2-Octaprenylphenol + 2 ATP + 3 H2O + NAD+ -> 2-Octaprenyl-6-hydroxyphenol + 2 ADP + 3 H+ + NADH + 2 phosphate  (cytoplasm)
   MetaNetX MNXR3981

15. 2-octaprenyl-6-hydroxyphenol methylase (OHPHM), EC 2.1.1.222, 2.1.1.64
   2-Octaprenyl-6-hydroxyphenol + S-Adenosyl-L-methionine -> 2-Octaprenyl-6-methoxyphenol + S-Adenosyl-L-homocysteine + H+  (cytoplasm)
   MetaNetX MNXR3953

16. 2-octaprenyl-6-methoxyphenol hydroxylase (anaerobic) (OMPHHX3), EC 1.14.13.-
   2-Octaprenyl-6-methoxyphenol + 2 ATP + 3 H2O + NAD+ -> 2-Octaprenyl-6-methoxy-1,4-benzoquinol + 2 ADP + 3 H+ + NADH + 2 phosphate  (cytoplasm)

17. 2-Octaprenyl-6-methoxy-benzoquinol methylase (OMBZLM), EC 2.1.1.201
   2-Octaprenyl-6-methoxy-1,4-benzoquinol + S-Adenosyl-L-methionine -> 2-Octaprenyl-3-methyl-6-methoxy- 1,4-benzoquinol + S-Adenosyl-L-homocysteine + H+  (cytoplasm)
   MetaNetX MNXR69584

18. 2-Octaprenyl-3-methyl-6-methoxy-1,4-benzoquinol hydroxylase (anaerobic) (OMMBLHX3), EC 1.14.13.-
   2-Octaprenyl-3-methyl-6-methoxy- 1,4-benzoquinol + 2 ATP + 3 H2O + NAD+ -> 2-Octaprenyl-3-methyl-5-hydroxy-6-methoxy-1,4-benzoquinol + 2 ADP + 3 H+ + NADH + 2 phosphate  (cytoplasm)
   MetaNetX MNXR69587

19. 3-Dimethylubiquinonol 3-methyltransferase (DMQMT), EC 2.1.1.64
   2-Octaprenyl-3-methyl-5-hydroxy-6-methoxy-1,4-benzoquinol + S-Adenosyl-L-methionine -> S-Adenosyl-L-homocysteine + H+ + Ubiquinol-8  (cytoplasm)
   MetaNetX MNXR1632

Genes: 1159051.3.635.peg, 1159051.3.798.peg, 1159051.3.698.peg, 1159051.3.1555.peg, 1159051.3.51.peg, 1159051.3.185.peg, 1159051.3.291.peg, 1159051.3.796.peg